One subsystem of AGORA2 Acinetobacter baumannii Ab44444, a genome-scale metabolic model of Acinetobacter baumannii Ab44444, version 2.01: 182 reactions and 24 genes (part 1 of 2).

- 14-methyl-hexa-decanoyl-ACP + CoA ⇌ acyl carrier protein + fa12coa,Anteiso-C17:0 CoA Anteisoheptadecanoyl-CoA in the cytosol. 14-methyl-hexa-decanoyl-ACP[acyl-carrier-protein] transferase (EC 2.3.1.180), encoded by W9M_RS10335 or W9M_RS16735.
- 2-methylbutanoyl-CoA(4-) + acyl carrier protein ⇌ 2-methylbutanoyl-ACP,2-methylbutyryl-ACP + CoA in the cytosol. 2-methylbutanoyl-CoA[acyl-carrier-protein] transferase (EC 2.3.1.180), encoded by W9M_RS16735 or W9M_RS10335.
- 12-methyl-tetra-decanoyl-ACP + CoA ⇌ acyl carrier protein + fa4coa,Anteiso-C15:0 CoA Anteisopentadecanoyl-CoA in the cytosol. 12-methyl-tetra-decanoyl-ACP[acyl-carrier-protein] transferase (EC 2.3.1.180), encoded by W9M_RS10335 or W9M_RS16735.
- acyl carrier protein + isobutyryl-CoA(4-) ⇌ 2-methylpropionyl-ACP,isobutyryl-ACP + CoA in the cytosol. 2-methylpropionyl-CoA[acyl-carrier-protein] transferase (EC 2.3.1.180), encoded by W9M_RS10335 or W9M_RS16735.
- 14-methyl-pentadecanoyl-ACP + CoA ⇌ acyl carrier protein + fa6coa,Iso-C16:0 CoA Isohexadecanoyl-CoA in the cytosol. 14-methyl-pentadecanoyl-ACP[acyl-carrier-protein] transferase (EC 2.3.1.180), encoded by W9M_RS16735 or W9M_RS10335.
- 15-methyl-hexa-decanoyl-ACP + CoA ⇌ acyl carrier protein + fa11coa, Iso-C17:0 CoA Isoheptadecanoyl-CoA in the cytosol. 15-methyl-hexa-decanoyl-ACP[acyl-carrier-protein] transferase (EC 2.3.1.180), encoded by W9M_RS16735 or W9M_RS10335.
- 13-methyl-tetra-decanoyl-ACP + CoA ⇌ acyl carrier protein + fa3coa,Iso-C15:0 CoA Isopentadecanoyl-CoA in the cytosol. 13-methyl-tetra-decanoyl-ACP[acyl-carrier-protein] transferase (EC 2.3.1.180), encoded by W9M_RS10335 or W9M_RS16735.
- 12-methyl-tridecanoyl-ACP + CoA ⇌ acyl carrier protein + fa1coa,Iso-C14:0 CoA Isotetradecanoyl-CoA in the cytosol. 12-methyl-tridecanoyl-ACP[acyl-carrier-protein] transferase (EC 2.3.1.180), encoded by W9M_RS16735 or W9M_RS10335.
- acyl carrier protein + Isovaleryl-CoA ⇌ 3-methylbutanoyl-ACP,isovaleryl-ACP + CoA in the cytosol. 3-methylbutanoyl-CoA[acyl-carrier-protein] transferase (EC 2.3.1.180), encoded by W9M_RS16735 or W9M_RS10335.
- CoA + Palmitoyl-ACP (n-C16:0ACP) ⇌ acyl carrier protein + Palmitoyl-CoA (n-C16:0CoA) in the cytosol. hexadecanoyl-ACP[acyl-carrier-protein] transferase (EC 2.3.1.180), encoded by W9M_RS16735 or W9M_RS10335.
- CoA + Octadecanoyl-ACP (n-C18:0ACP) ⇌ acyl carrier protein + Stearoyl-CoA (n-C18:0CoA) in the cytosol. stearyl-ACP[acyl-carrier-protein] transferase (EC 2.3.1.180), encoded by W9M_RS16735 or W9M_RS10335.
- CoA + Myristoyl-ACP (n-C14:0ACP) ⇌ acyl carrier protein + Tetradecanoyl-CoA (n-C14:0CoA) in the cytosol. tetradecanoyl-ACP[acyl-carrier-protein] transferase (EC 2.3.1.180), encoded by W9M_RS16735 or W9M_RS10335.
- 1-tetradecanoyl-sn-glycerol 3-phosphate + Tetradecanoyl-CoA (n-C14:0CoA) → CoA + 1,2-ditetradecanoyl-sn-glycerol 3-phosphate in the cytosol. myristoyl-1-acylglycerol-3-phosphate O-acyltransferase (EC 2.3.1.51), encoded by W9M_RS06480 or W9M_RS07420.
- CTP + H+ + 1,2-ditetradecanoyl-sn-glycerol 3-phosphate → CDP-1,2-ditetradecanoylglycerol + Diphosphate in the cytosol. CDP-diacylglycerol synthetase (n-C14:0) (EC 2.7.7.41), encoded by W9M_RS13765.
- CDP-1,2-ditetradecanoylglycerol + Glycerol 3-phosphate → CMP + H+ + Phosphatidylglycerophosphate (ditetradecanoyl, n-C14:0) in the cytosol. Phosphatidylglycerol synthase (n-C14:0) (EC 2.7.8.5), encoded by W9M_RS20180.
- H2O + Phosphatidylglycerophosphate (ditetradecanoyl, n-C14:0) → Phosphatidylglycerol (ditetradecanoyl, n-C14:0) + phosphate in the cytosol. phosphatidylglycerol phosphate phosphatase (n-C14:0) (EC 3.1.3.27), encoded by W9M_RS04445.
- 2 Phosphatidylglycerol (ditetradecanoyl, n-C14:0) ⇌ cardiolipin (tetratetradecanoyl, n-C14:0) + Glycerol in the cytosol. myristoyl-cardiolipin synthase (EC 2.7.8.-), encoded by W9M_RS06485 or W9M_RS14790.
- 2 Phosphatidylglycerol (dihexadecanoyl, n-C16:0) ⇌ cardiolipin (tetrahexadecanoyl, n-C16:0) + Glycerol in the cytosol. palmitoyl-cardiolipin synthase (EC 2.7.8.-), encoded by W9M_RS14790 or W9M_RS06485.
- 2 Phosphatidylglycerol (dioctadecanoyl, n-C18:0) ⇌ cardiolipin (tetraoctadecanoyl, n-C18:0) + Glycerol in the cytosol. stearoyl-cardiolipin synthase (EC 2.7.8.-), encoded by W9M_RS06485 or W9M_RS14790.
- 2 Phosphatidylglycerol (12-methyl-tetradecanoyl, anteiso-C15) ⇌ cardiolipin (12-methyl-tetradecanoyl, anteiso-C15) + Glycerol in the cytosol. anteisopentadecanoyl-cardiolipin synthase (EC 2.7.8.-), encoded by W9M_RS14790 or W9M_RS06485.
- 2 Phosphatidylglycerol (14-methyl-hexadecanoyl, anteiso-C17) ⇌ cardiolipin (14-methyl-hexadecanoyl, anteiso-C17) + Glycerol in the cytosol. anteisoheptadecanoyl-cardiolipin synthase (EC 2.7.8.-), encoded by W9M_RS06485 or W9M_RS14790.
- 2 Phosphatidylglycerol (12-methyltridecanoyl, iso-C14) ⇌ cardiolipin (12-methyl-tridecanoyl, iso-C14) + Glycerol in the cytosol. isotetradecanoyl-cardiolipin synthase (EC 2.7.8.-), encoded by W9M_RS14790 or W9M_RS06485.
- 2 Phosphatidylglycerol (13-methyltetradecanoyl, iso-C15) ⇌ cardiolipin (13-methyl-tetradecanoyl, iso-C15) + Glycerol in the cytosol. isopentadecanoyl-cardiolipin synthase (EC 2.7.8.-), encoded by W9M_RS06485 or W9M_RS14790.
- 2 Phosphatidylglycerol (14-methylpentadecanoyl, iso-C16) ⇌ cardiolipin (14-methyl-pentadecanoyl, iso-C16) + Glycerol in the cytosol. isohexadecanoyl-cardiolipin synthase (EC 2.7.8.-), encoded by W9M_RS14790 or W9M_RS06485.
- 2 Phosphatidylglycerol (15-methyl-hexadecanoyl, iso-C17) ⇌ cardiolipin (15-methyl-hexadecanoyl, iso-C17) + Glycerol in the cytosol. isoheptadecanoyl-cardiolipin synthase (EC 2.7.8.-), encoded by W9M_RS06485 or W9M_RS14790.
- ATP + Glycerol → ADP + Glycerol 3-phosphate + H+ in the cytosol. Glycerol Kinase (EC 2.7.1.30), encoded by W9M_RS07845.
- Dodecanoyl-ACP (n-C12:0ACP) + Glycerol 3-phosphate → 1-acyl-sn-glycerol 3-phosphate(2-) + acyl carrier protein in the cytosol. glycerol-3-phosphate acyltransferase (C12:0) (EC 2.3.1.15), encoded by W9M_RS05985.
- 1-acyl-sn-glycerol 3-phosphate(2-) + Dodecanoyl-ACP (n-C12:0ACP) → acyl carrier protein + 1,2-didodecanoyl-sn-glycerol 3-phosphate in the cytosol. 1-tetradecanoyl-sn-glycerol 3-phosphate O-acyltransferase (n-C12:0) (EC 2.3.1.51), encoded by W9M_RS07420 or W9M_RS06480.
- CTP + H+ + 1,2-didodecanoyl-sn-glycerol 3-phosphate → CDP-1,2-didodecanoylglycerol + Diphosphate in the cytosol. CDP-diacylglycerol synthetase (n-C12:0) (EC 2.7.7.41), encoded by W9M_RS13765.
- CDP-1,2-didodecanoylglycerol + Glycerol 3-phosphate → CMP + H+ + Phosphatidylglycerophosphate (didodecanoyl, n-C12:0) in the cytosol. Phosphatidylglycerol synthase (n-C12:0) (EC 2.7.8.5), encoded by W9M_RS20180.
- H2O + Phosphatidylglycerophosphate (didodecanoyl, n-C12:0) → Phosphatidylglycerol (didodecanoyl, n-C12:0) + phosphate in the cytosol. phosphatidylglycerol phosphate phosphatase (n-C14:0) (EC 3.1.3.27), encoded by W9M_RS04445.
- CDP-1,2-didodecanoylglycerol + L-serine → CMP + H+ + phosphatidylserine (didodecanoyl, n-C12:0) in the cytosol. Phosphatidylserine syntase (n-C12:0) (EC 2.7.8.8), encoded by W9M_RS06360.
- H+ + phosphatidylserine (didodecanoyl, n-C12:0) → CO2 + phosphatidylethanolamine (didodecanoyl, n-C12:0) in the cytosol. Phosphatidylserine decarboxylase (n-C12:0) (EC 4.1.1.65), encoded by W9M_RS04515.
- 1-acyl-sn-glycerol 3-phosphate(2-) + H2O → laurate + Glycerol 3-phosphate + H+ in the cytosol. Lysophospholipase L1 (2-acylglycerophosphotidate, n-C12:0) (EC 3.1.1.5), encoded by W9M_RS13415 or W9M_RS11855 or W9M_RS13130 or W9M_RS12065.
- Glycerol 3-phosphate + Myristoyl-ACP (n-C14:0ACP) → 1-tetradecanoyl-sn-glycerol 3-phosphate + acyl carrier protein in the cytosol. glycerol-3-phosphate acyltransferase (C14:0) (EC 2.3.1.15), encoded by W9M_RS05985.
- 1-tetradecanoyl-sn-glycerol 3-phosphate + Myristoyl-ACP (n-C14:0ACP) → acyl carrier protein + 1,2-ditetradecanoyl-sn-glycerol 3-phosphate in the cytosol. 1-tetradecanoyl-sn-glycerol 3-phosphate O-acyltransferase (n-C14:0) (EC 2.3.1.51), encoded by W9M_RS07420 or W9M_RS06480.
- 1-tetradecanoyl-sn-glycerol 3-phosphate + H2O → Glycerol 3-phosphate + H+ + tetradecanoate (n-C14:0) in the cytosol. Lysophospholipase L1 (2-acylglycerophosphotidate, n-C14:0) (EC 3.1.1.5), encoded by W9M_RS13415 or W9M_RS11855 or W9M_RS12065 or W9M_RS13130.
- Glycerol 3-phosphate + cis-tetradec-7-enoyl-[acyl-carrier protein] (n-C14:1) → 1-tetradec-7-enoyl-sn-glycerol 3-phosphate + acyl carrier protein in the cytosol. glycerol-3-phosphate acyltransferase (C14:1) (EC 2.3.1.15), encoded by W9M_RS05985.
- 1-tetradec-7-enoyl-sn-glycerol 3-phosphate + cis-tetradec-7-enoyl-[acyl-carrier protein] (n-C14:1) → acyl carrier protein + 1,2-ditetradec-7-enoyl-sn-glycerol 3-phosphate in the cytosol. 1-tetradec-7-enoyl-sn-glycerol 3-phosphate O-acyltransferase (n-C14:1) (EC 2.3.1.51), encoded by W9M_RS07420 or W9M_RS06480.
- CTP + H+ + 1,2-ditetradec-7-enoyl-sn-glycerol 3-phosphate → CDP-1,2-ditetradec-7-enoylglycerol + Diphosphate in the cytosol. CDP-diacylglycerol synthetase (n-C14:1) (EC 2.7.7.41), encoded by W9M_RS13765.
- CDP-1,2-ditetradec-7-enoylglycerol + Glycerol 3-phosphate → CMP + H+ + Phosphatidylglycerophosphate (ditetradec-7-enoyl, n-C14:1) in the cytosol. Phosphatidylglycerol synthase (n-C14:1) (EC 2.7.8.5), encoded by W9M_RS20180.
- H2O + Phosphatidylglycerophosphate (ditetradec-7-enoyl, n-C14:1) → Phosphatidylglycerol (ditetradec-7-enoyl, n-C14:1) + phosphate in the cytosol. phosphatidylglycerol phosphate phosphatase (n-C14:1) (EC 3.1.3.27), encoded by W9M_RS04445.
- CDP-1,2-ditetradec-7-enoylglycerol + L-serine → CMP + H+ + phosphatidylserine (ditetradec-7-enoyl, n-C14:1) in the cytosol. Phosphatidylserine syntase (n-C14:1) (EC 2.7.8.8), encoded by W9M_RS06360.
- H+ + phosphatidylserine (ditetradec-7-enoyl, n-C14:1) → CO2 + phosphatidylethanolamine (ditetradec-7-enoyl, n-C14:1) in the cytosol. Phosphatidylserine decarboxylase (n-C14:1) (EC 4.1.1.65), encoded by W9M_RS04515.
- 1-tetradec-7-enoyl-sn-glycerol 3-phosphate + H2O → Glycerol 3-phosphate + H+ + tetradecenoate (n-C14:1) in the cytosol. Lysophospholipase L1 (2-acylglycerophosphotidate, n-C14:1) (EC 3.1.1.5), encoded by W9M_RS12065 or W9M_RS13130 or W9M_RS11855 or W9M_RS13415.
- Glycerol 3-phosphate + Palmitoyl-ACP (n-C16:0ACP) → 1-hexadecanoyl-sn-glycerol 3-phosphate + acyl carrier protein in the cytosol. glycerol-3-phosphate acyltransferase (C16:0) (EC 2.3.1.15), encoded by W9M_RS05985.
- 1-hexadecanoyl-sn-glycerol 3-phosphate + Palmitoyl-CoA (n-C16:0CoA) → CoA + 1,2-dihexadecanoyl-sn-glycerol 3-phosphate in the cytosol. palmitoyl-1-acylglycerol-3-phosphate O-acyltransferase (EC 2.3.1.51), encoded by W9M_RS06480 or W9M_RS07420.
- CTP + H+ + 1,2-dihexadecanoyl-sn-glycerol 3-phosphate → CDP-1,2-dihexadecanoylglycerol + Diphosphate in the cytosol. CDP-diacylglycerol synthetase (n-C16:0) (EC 2.7.7.41), encoded by W9M_RS13765.
- CDP-1,2-dihexadecanoylglycerol + Glycerol 3-phosphate → CMP + H+ + Phosphatidylglycerophosphate (dihexadecanoyl, n-C16:0) in the cytosol. Phosphatidylglycerol synthase (n-C16:0) (EC 2.7.8.5), encoded by W9M_RS20180.
- H2O + Phosphatidylglycerophosphate (dihexadecanoyl, n-C16:0) → Phosphatidylglycerol (dihexadecanoyl, n-C16:0) + phosphate in the cytosol. phosphatidylglycerol phosphate phosphatase (n-C16:0) (EC 3.1.3.27), encoded by W9M_RS04445.
- CDP-1,2-dihexadecanoylglycerol + L-serine → CMP + H+ + phosphatidylserine (dihexadecanoyl, n-C16:0) in the cytosol. Phosphatidylserine syntase (n-C16:0) (EC 2.7.8.8), encoded by W9M_RS06360.
- H+ + phosphatidylserine (dihexadecanoyl, n-C16:0) → CO2 + phosphatidylethanolamine (dihexadecanoyl, n-C16:0) in the cytosol. Phosphatidylserine decarboxylase (n-C16:0) (EC 4.1.1.65), encoded by W9M_RS04515.
- 1-hexadecanoyl-sn-glycerol 3-phosphate + Palmitoyl-ACP (n-C16:0ACP) → acyl carrier protein + 1,2-dihexadecanoyl-sn-glycerol 3-phosphate in the cytosol. 1-hexadecanoyl-sn-glycerol 3-phosphate O-acyltransferase (n-C16:0) (EC 2.3.1.51), encoded by W9M_RS07420 or W9M_RS06480.
- 1-hexadecanoyl-sn-glycerol 3-phosphate + H2O → Glycerol 3-phosphate + H+ + Hexadecanoate (n-C16:0) in the cytosol. Lysophospholipase L1 (2-acylglycerophosphotidate, n-C16:0) (EC 3.1.1.5), encoded by W9M_RS13415 or W9M_RS12065 or W9M_RS13130 or W9M_RS11855.
- Glycerol 3-phosphate + cis-hexadec-9-enoyl-[acyl-carrier protein] (n-C16:1) → 1-hexadec-9-enoyl-sn-glycerol 3-phosphate + acyl carrier protein in the cytosol. glycerol-3-phosphate acyltransferase (C16:1) (EC 2.3.1.15), encoded by W9M_RS05985.
- 1-hexadec-9-enoyl-sn-glycerol 3-phosphate + cis-hexadec-9-enoyl-[acyl-carrier protein] (n-C16:1) → acyl carrier protein + 1,2-dihexadec-9-enoyl-sn-glycerol 3-phosphate in the cytosol. 1-hexadec-7-enoyl-sn-glycerol 3-phosphate O-acyltransferase (n-C16:1) (EC 2.3.1.51), encoded by W9M_RS06480 or W9M_RS07420.
- CTP + H+ + 1,2-dihexadec-9-enoyl-sn-glycerol 3-phosphate → CDP-1,2-dihexadec-9-enoylglycerol + Diphosphate in the cytosol. CDP-diacylglycerol synthetase (n-C16:1) (EC 2.7.7.41), encoded by W9M_RS13765.
- CDP-1,2-dihexadec-9-enoylglycerol + Glycerol 3-phosphate → CMP + H+ + Phosphatidylglycerophosphate (dihexadec-9-enoyl, n-C16:1) in the cytosol. Phosphatidylglycerol synthase (n-C16:1) (EC 2.7.8.5), encoded by W9M_RS20180.
- H2O + Phosphatidylglycerophosphate (dihexadec-9-enoyl, n-C16:1) → Phosphatidylglycerol (dihexadec-9-enoyl, n-C16:1) + phosphate in the cytosol. phosphatidylglycerol phosphate phosphatase (n-C16:1) (EC 3.1.3.27), encoded by W9M_RS04445.
- CDP-1,2-dihexadec-9-enoylglycerol + L-serine → CMP + H+ + phosphatidylserine (dihexadec-9-enoyl, n-C16:1) in the cytosol. Phosphatidylserine syntase (n-C16:1) (EC 2.7.8.8), encoded by W9M_RS06360.
- H+ + phosphatidylserine (dihexadec-9-enoyl, n-C16:1) → CO2 + phosphatidylethanolamine (dihexadec-9enoyl, n-C16:1) in the cytosol. Phosphatidylserine decarboxylase (n-C16:1) (EC 4.1.1.65), encoded by W9M_RS04515.
- 1-hexadec-9-enoyl-sn-glycerol 3-phosphate + H2O → Glycerol 3-phosphate + H+ + Hexadecenoate (n-C16:1) in the cytosol. Lysophospholipase L1 (2-acylglycerophosphotidate, n-C16:1) (EC 3.1.1.5), encoded by W9M_RS11855 or W9M_RS12065 or W9M_RS13130 or W9M_RS13415.
- Glycerol 3-phosphate + Octadecanoyl-ACP (n-C18:0ACP) → 1-octadecanoyl-sn-glycerol 3-phosphate + acyl carrier protein in the cytosol. glycerol-3-phosphate acyltransferase (C18:0) (EC 2.3.1.15), encoded by W9M_RS05985.
- 1-octadecanoyl-sn-glycerol 3-phosphate + Stearoyl-CoA (n-C18:0CoA) → CoA + 1,2-dioctadecanoyl-sn-glycerol 3-phosphate in the cytosol. stearoyl-1-acylglycerol-3-phosphate O-acyltransferase (EC 2.3.1.51), encoded by W9M_RS06480 or W9M_RS07420.
- CTP + H+ + 1,2-dioctadecanoyl-sn-glycerol 3-phosphate → CDP-1,2-dioctadecanoylglycerol + Diphosphate in the cytosol. CDP-diacylglycerol synthetase (n-C18:0) (EC 2.7.7.41), encoded by W9M_RS13765.
- CDP-1,2-dioctadecanoylglycerol + Glycerol 3-phosphate → CMP + H+ + Phosphatidylglycerophosphate (dioctadecanoyl, n-C18:0) in the cytosol. Phosphatidylglycerol synthase (n-C18:0) (EC 2.7.8.5), encoded by W9M_RS20180.
- H2O + Phosphatidylglycerophosphate (dioctadecanoyl, n-C18:0) → Phosphatidylglycerol (dioctadecanoyl, n-C18:0) + phosphate in the cytosol. phosphatidylglycerol phosphate phosphatase (n-C18:0) (EC 3.1.3.27), encoded by W9M_RS04445.
- CDP-1,2-dioctadecanoylglycerol + L-serine → CMP + H+ + phosphatidylserine (dioctadecanoyl, n-C18:0) in the cytosol. Phosphatidylserine syntase (n-C18:0) (EC 2.7.8.8), encoded by W9M_RS06360.
- H+ + phosphatidylserine (dioctadecanoyl, n-C18:0) → CO2 + phosphatidylethanolamine (dioctadecanoyl, n-C18:0) in the cytosol. Phosphatidylserine decarboxylase (n-C18:0) (EC 4.1.1.65), encoded by W9M_RS04515.
- 1-octadecanoyl-sn-glycerol 3-phosphate + Octadecanoyl-ACP (n-C18:0ACP) → acyl carrier protein + 1,2-dioctadecanoyl-sn-glycerol 3-phosphate in the cytosol. 1-octadecanoyl-sn-glycerol 3-phosphate O-acyltransferase (n-C18:0) (EC 2.3.1.51), encoded by W9M_RS06480 or W9M_RS07420.
- 1-octadecanoyl-sn-glycerol 3-phosphate + H2O → Glycerol 3-phosphate + H+ + octadecanoate (n-C18:0) in the cytosol. Lysophospholipase L1 (2-acylglycerophosphotidate, n-C18:0) (EC 3.1.1.5), encoded by W9M_RS13415 or W9M_RS11855 or W9M_RS13130 or W9M_RS12065.
- Glycerol 3-phosphate + cis-octadec-11-enoyl-[acyl-carrier protein] (n-C18:1) → 1-octadec-11-enoyl-sn-glycerol 3-phosphate + acyl carrier protein in the cytosol. glycerol-3-phosphate acyltransferase (C18:1) (EC 2.3.1.15), encoded by W9M_RS05985.
- 1-octadec-11-enoyl-sn-glycerol 3-phosphate + cis-octadec-11-enoyl-[acyl-carrier protein] (n-C18:1) → acyl carrier protein + 1,2-dioctadec-11-enoyl-sn-glycerol 3-phosphate in the cytosol. 1-octadec-7-enoyl-sn-glycerol 3-phosphate O-acyltransferase (n-C18:1) (EC 2.3.1.51), encoded by W9M_RS06480 or W9M_RS07420.
- CTP + H+ + 1,2-dioctadec-11-enoyl-sn-glycerol 3-phosphate → CDP-1,2-dioctadec-11-enoylglycerol + Diphosphate in the cytosol. CDP-diacylglycerol synthetase (n-C18:1) (EC 2.7.7.41), encoded by W9M_RS13765.
- CDP-1,2-dioctadec-11-enoylglycerol + Glycerol 3-phosphate → CMP + H+ + Phosphatidylglycerophosphate (dioctadec-11-enoyl, n-C18:1) in the cytosol. Phosphatidylglycerol synthase (n-C18:1) (EC 2.7.8.5), encoded by W9M_RS20180.
- H2O + Phosphatidylglycerophosphate (dioctadec-11-enoyl, n-C18:1) → Phosphatidylglycerol (dioctadec-11-enoyl, n-C18:1) + phosphate in the cytosol. phosphatidylglycerol phosphate phosphatase (n-C18:1) (EC 3.1.3.27), encoded by W9M_RS04445.
- CDP-1,2-dioctadec-11-enoylglycerol + L-serine → CMP + H+ + phosphatidylserine (dioctadec-11-enoyl, n-C18:1) in the cytosol. Phosphatidylserine syntase (n-C18:1) (EC 2.7.8.8), encoded by W9M_RS06360.
- H+ + phosphatidylserine (dioctadec-11-enoyl, n-C18:1) → CO2 + phosphatidylethanolamine (dioctadec-11-enoyl, n-C18:1) in the cytosol. Phosphatidylserine decarboxylase (n-C18:1) (EC 4.1.1.65), encoded by W9M_RS04515.
- 1-octadec-11-enoyl-sn-glycerol 3-phosphate + H2O → Glycerol 3-phosphate + H+ + octadecenoate (n-C18:1) in the cytosol. Lysophospholipase L1 (2-acylglycerophosphotidate, n-C18:1) (EC 3.1.1.5), encoded by W9M_RS11855 or W9M_RS12065 or W9M_RS13130 or W9M_RS13415.
- fa4coa,Anteiso-C15:0 CoA Anteisopentadecanoyl-CoA + Glycerol 3-phosphate + H+ → 1-anteisopentadecanoyl-sn-glycerol 3-phosphate (12-methyl-tetradecanoyl, anteiso-C15) + CoA in the cytosol. anteisopentadecanoyl-glycerol-3-phosphate O-acyltransferase (EC 2.3.1.15), encoded by W9M_RS05985.
- 1-anteisopentadecanoyl-sn-glycerol 3-phosphate (12-methyl-tetradecanoyl, anteiso-C15) + fa4coa,Anteiso-C15:0 CoA Anteisopentadecanoyl-CoA → CoA + H+ + 1,2-dianteisopentadecanoyl-sn-glycerol 3-phosphate (12-methyl-tetradecanoyl, anteiso-C15) in the cytosol. anteisopentadecanoyl-1-acylglycerol-3-phosphate O-acyltransferase (EC 2.3.1.51), encoded by W9M_RS06480 or W9M_RS07420.
- CTP + H+ + 1,2-dianteisopentadecanoyl-sn-glycerol 3-phosphate (12-methyl-tetradecanoyl, anteiso-C15) → CDP-1,2-dianteisopentadecanoylglycerol (12-methyl-tetradecanoyl, anteiso-C15) + Diphosphate in the cytosol. anteisopentadecanoyl-phosphatidate cytidylyltransferase (EC 2.7.7.41), encoded by W9M_RS13765.
- CDP-1,2-dianteisopentadecanoylglycerol (12-methyl-tetradecanoyl, anteiso-C15) + Glycerol 3-phosphate → CMP + H+ + Phosphatidylglycerophosphate (12-methyl-tetradecanoyl, anteiso-C15) in the cytosol. anteisopentadecanoyl-CDPdiacylglycerolsn-glycerol-3-phosphate 3-phosphatidyltransferase (EC 2.7.8.5), encoded by W9M_RS20180.
- H2O + Phosphatidylglycerophosphate (12-methyl-tetradecanoyl, anteiso-C15) → Phosphatidylglycerol (12-methyl-tetradecanoyl, anteiso-C15) + phosphate in the cytosol. anteisopentadecanoyl-Phosphatidylglycerophosphate phosphohydrolase (EC 3.1.3.27), encoded by W9M_RS04445.
- CDP-1,2-dianteisopentadecanoylglycerol (12-methyl-tetradecanoyl, anteiso-C15) + L-serine → CMP + H+ + Phosphatidylserine (12-methyl-tetradecanoyl, anteiso-C15) in the cytosol. anteisopentadecanoyl-CDPdiacylglycerol-serine O-phosphatidyltransferase (EC 2.7.8.8), encoded by W9M_RS06360.
- H+ + Phosphatidylserine (12-methyl-tetradecanoyl, anteiso-C15) → CO2 + Phosphatidylethanolamine (12-methyl-tetradecanoyl, anteiso-C15) in the cytosol. anteisopentadecanoyl-phosphatidylserine decarboxylase (EC 4.1.1.65), encoded by W9M_RS04515.
- fa12coa,Anteiso-C17:0 CoA Anteisoheptadecanoyl-CoA + Glycerol 3-phosphate → 1-anteisoheptadecanoyl-sn-glycerol 3-phosphate (14-methyl-hexadecanoyl, anteiso-C17) + CoA in the cytosol. anteisoheptadecanoyl-glycerol-3-phosphate O-acyltransferase (EC 2.3.1.15), encoded by W9M_RS05985.
- 1-anteisoheptadecanoyl-sn-glycerol 3-phosphate (14-methyl-hexadecanoyl, anteiso-C17) + fa12coa,Anteiso-C17:0 CoA Anteisoheptadecanoyl-CoA → CoA + 1,2-dianteisoheptadecanoyl-sn-glycerol 3-phosphate (14-methyl-hexadecanoyl, anteiso-C17) in the cytosol. anteisoheptadecanoyl-1-acylglycerol-3-phosphate O-acyltransferase (EC 2.3.1.51), encoded by W9M_RS07420 or W9M_RS06480.
- CTP + H+ + 1,2-dianteisoheptadecanoyl-sn-glycerol 3-phosphate (14-methyl-hexadecanoyl, anteiso-C17) → CDP-1,2-dianteisoheptadecanoylglycerol (14-methyl-hexadecanoyl, anteiso-C17) + Diphosphate in the cytosol. anteisoheptadecanoyl-phosphatidate cytidylyltransferase (EC 2.7.7.41), encoded by W9M_RS13765.
- CDP-1,2-dianteisoheptadecanoylglycerol (14-methyl-hexadecanoyl, anteiso-C17) + Glycerol 3-phosphate → CMP + H+ + Phosphatidylglycerophosphate (14-methyl-hexadecanoyl, anteiso-C17) in the cytosol. anteisoheptadecanoyl-CDPdiacylglycerolsn-glycerol-3-phosphate 3-phosphatidyltransferase (EC 2.7.8.5), encoded by W9M_RS20180.
- H2O + Phosphatidylglycerophosphate (14-methyl-hexadecanoyl, anteiso-C17) → Phosphatidylglycerol (14-methyl-hexadecanoyl, anteiso-C17) + phosphate in the cytosol. anteisoheptadecanoyl-Phosphatidylglycerophosphate phosphohydrolase (EC 3.1.3.27), encoded by W9M_RS04445.
- CDP-1,2-dianteisoheptadecanoylglycerol (14-methyl-hexadecanoyl, anteiso-C17) + L-serine → CMP + H+ + Phosphatidylserine (14-methyl-hexadecanoyl, anteiso-C17) in the cytosol. anteisoheptadecanoyl-CDPdiacylglycerol-serine O-phosphatidyltransferase (EC 2.7.8.8), encoded by W9M_RS06360.
- H+ + Phosphatidylserine (14-methyl-hexadecanoyl, anteiso-C17) → CO2 + Phosphatidylethanolamine (14-methyl-hexadecanoyl, anteiso-C17) in the cytosol. anteisoheptadecanoyl-phosphatidylserine decarboxylase (EC 4.1.1.65), encoded by W9M_RS04515.
- Glycerol 3-phosphate + H+ + fa1coa,Iso-C14:0 CoA Isotetradecanoyl-CoA → 1-isotetradecanoyl-sn-glycerol 3-phosphate (12-methyl-tridecanoyl, iso-C14) + CoA in the cytosol. isotetradecanoyl-glycerol-3-phosphate O-acyltransferase (EC 2.3.1.15), encoded by W9M_RS05985.

Subsystem: Glycerophospholipid metabolism